Tryptophan Metabolism (PW410747)

Organism: Acinetobacter haemolyticus NIPH 261
Category: Metabolic
Propagated by homology from PW000815

Description
The biosynthesis of L-tryptophan begins with L-glutamine interacting with a chorismate through a anthranilate synthase which results in a L-glutamic acid, a pyruvic acid, a hydrogen ion and a 2-aminobenzoic acid. The aminobenzoic acid interacts with a phosphoribosyl pyrophosphate through an anthranilate synthase component II resulting in a pyrophosphate and a N-(5-phosphoribosyl)-anthranilate. The latter compound is then metabolized by an indole-3-glycerol phosphate synthase / phosphoribosylanthranilate isomerase resulting in a 1-(o-carboxyphenylamino)-1-deoxyribulose 5'-phosphate. This compound then interacts with a hydrogen ion through a indole-3-glycerol phosphate synthase / phosphoribosylanthranilate isomerase resulting in the release of carbon dioxide, a water molecule and a (1S,2R)-1-C-(indol-3-yl)glycerol 3-phosphate. The latter compound then interacts with a D-glyceraldehyde 3-phosphate and an Indole. The indole interacts with an L-serine through a tryptophan synthase, β subunit dimer resulting in a water molecule and an L-tryptophan. The metabolism of L-tryptophan starts with L-tryptophan being dehydrogenated by a tryptophanase / L-cysteine desulfhydrase resulting in the release of a hydrogen ion, an Indole and a 2-aminoacrylic acid. The latter compound is isomerized into a 2-iminopropanoate. This compound then interacts with a water molecule and a hydrogen ion spontaneously resulting in the release of an Ammonium and a pyruvic acid. The pyruvic acid then interacts with a coenzyme A through a NAD driven pyruvate dehydrogenase complex resulting in the release of a NADH, a carbon dioxide and an Acetyl-CoA